A KEGG organism pathway
Organism: Francisella tularensis subsp. tularensis WY96-3418 (Prokaryotes > Bacteria > other Gammaproteobacteria > Francisella)
Genes are placed on KEGG's reference pathway by orthology. The organism may not use every step.

[Reaction sequence 1]
Step 1: Pantothenate => D-4'-Phosphopantothenate. ATP + Pantothenate <=> ADP + D-4'-Phosphopantothenate (R03018, EC 2.7.1.33). Catalysed by type III pantothenate kinase: FTW_0496, FTW_0197.
Step 2: D-4'-Phosphopantothenate => (R)-4'-Phosphopantothenoyl-L-cysteine. CTP + D-4'-Phosphopantothenate + L-Cysteine <=> CMP + Diphosphate + (R)-4'-Phosphopantothenoyl-L-cysteine (R04231, EC 6.3.2.5). Catalysed by phosphopantothenoylcysteine decarboxylase / phosphopantothenate---cysteine ligase: coaBC (FTW_1186).
Step 3: (R)-4'-Phosphopantothenoyl-L-cysteine => Pantetheine 4'-phosphate. (R)-4'-Phosphopantothenoyl-L-cysteine <=> Pantetheine 4'-phosphate + CO2 (R03269, EC 4.1.1.36). Catalysed by phosphopantothenoylcysteine decarboxylase / phosphopantothenate---cysteine ligase: coaBC.
Step 4: Pantetheine 4'-phosphate <=> Dephospho-CoA. ATP + Pantetheine 4'-phosphate <=> Diphosphate + Dephospho-CoA (R03035, EC 2.7.7.3). Catalysed by pantetheine-phosphate adenylyltransferase: coaD (FTW_1430).
Step 5: Dephospho-CoA => CoA. ATP + Dephospho-CoA <=> ADP + CoA (R00130, EC 2.7.1.24). Catalysed by dephospho-CoA kinase: coaE (FTW_0806).

[Reaction sequence 2]
Step 1: L-Valine <=> 3-Methyl-2-oxobutanoic acid. L-Valine + 2-Oxoglutarate <=> 3-Methyl-2-oxobutanoic acid + L-Glutamate (R01214, EC 2.6.1.42). Catalysed by branched-chain amino acid aminotransferase: ilvE (FTW_1868).
Step 2: 3-Methyl-2-oxobutanoic acid => 2-Dehydropantoate. 5,10-Methylenetetrahydrofolate + 3-Methyl-2-oxobutanoic acid + H2O <=> Tetrahydrofolate + 2-Dehydropantoate (R01226, EC 2.1.2.11). Catalysed by 3-methyl-2-oxobutanoate hydroxymethyltransferase: panB (FTW_0499).
Step 3: 2-Dehydropantoate <=> (R)-Pantoate. (R)-Pantoate + NADP+ <=> 2-Dehydropantoate + NADPH + H+ (R02472, EC 1.1.1.169). Catalysed by 2-dehydropantoate 2-reductase: FTW_0500.
Step 4: New starting compound: L-Aspartate => beta-Alanine. L-Aspartate <=> beta-Alanine + CO2 (R00489, EC 4.1.1.11). Catalysed by aspartate 1-decarboxylase: panD (FTW_0497).
Step 5: (R)-Pantoate + beta-Alanine => Pantothenate. ATP + (R)-Pantoate + beta-Alanine <=> AMP + Diphosphate + Pantothenate (R02473, EC 6.3.2.1). Catalysed by pantoate--beta-alanine ligase: panC (FTW_0498).

[Further reactions]
* CoA + Apo-[acyl-carrier protein] => Acyl-carrier protein + Adenosine 3',5'-bisphosphate. CoA + Apo-[acyl-carrier protein] <=> Adenosine 3',5'-bisphosphate + Acyl-carrier protein (R01625, EC 2.7.8.-). Catalysed by 4'-phosphopantetheinyl transferase: FTW_0075.
* Pyruvate => (S)-2-Acetolactate. (S)-2-Acetolactate + CO2 <=> 2 Pyruvate (R00226, EC 2.2.1.6). Catalysed by acetolactate synthase I/III small subunit: FTW_1087.
* (S)-2-Acetolactate => (R)-2,3-Dihydroxy-3-methylbutanoate. (R)-2,3-Dihydroxy-3-methylbutanoate + NADP+ <=> (S)-2-Acetolactate + NADPH + H+ (R04439, EC 1.1.1.86). Catalysed by ketol-acid reductoisomerase: ilvC (FTW_1086).
* (R)-2,3-Dihydroxy-3-methylbutanoate => 3-Methyl-2-oxobutanoic acid. (R)-2,3-Dihydroxy-3-methylbutanoate <=> 3-Methyl-2-oxobutanoic acid + H2O (R04441, EC 4.2.1.9). Catalysed by dihydroxy-acid dehydratase: ilvD (FTW_1090).
* Pantetheine => Pantetheine 4'-phosphate. ATP + Pantetheine <=> ADP + Pantetheine 4'-phosphate (R02971, EC 2.7.1.33). Catalysed by type III pantothenate kinase: FTW_0496, FTW_0197.
* N-((R)-Pantothenoyl)-L-cysteine => (R)-4'-Phosphopantothenoyl-L-cysteine. ATP + N-((R)-Pantothenoyl)-L-cysteine <=> ADP + (R)-4'-Phosphopantothenoyl-L-cysteine (R04391, EC 2.7.1.33). Catalysed by type III pantothenate kinase: FTW_0496, FTW_0197.

The pathway described above: Pantothenate and CoA biosynthesis - Francisella tularensis subsp. tularensis WY96-3418
KEGG pathway ftw00770
Class: Metabolism > Metabolism of cofactors and vitamins

[Modules complete in this genome]
* Coenzyme A biosynthesis, pantothenate => CoA (M00120)
